One subsystem of Clostridium_sp_M62 (aitorres2/Analysis-of-Metabolic-Interactions-in-a-Synthetic-Consortium-Including-Butyrogenic-Gut-Microbes), a genome-scale metabolic model of an organism or community that the file does not name: 6 reactions and 5 genes.

1. Acetyl-CoA carbon-dioxide ligase, EC 2.1.3.15
   Acetyl-CoA + carboxybiotin -> Malonyl-CoA + BIOT  (cytosol)
   Genes: contig_26_29038_28265 and contig_26_30079_29270 and contig_30_30973_29525

2. Biotin:CoA ligase (AMP-forming), EC 6.3.4.15
   ATP + BIOT -> PPi + Biotinyl-5-AMP  (cytosol)
   Genes: contig_12_132543_131581
   KEGG R01074; MetaNetX MNXR96208

3. Biotinyl-5'-AMP:apo-[carboxylase] ligase (AMP-forming), EC 6.3.4.15
   Biotinyl-5-AMP + Apo-[carboxylase] -> H+ + AMP + Holo-[carboxylase]  (cytosol)
   Genes: contig_12_132543_131581
   KEGG R05145; MetaNetX MNXR109352

4. biotin-carboxyl-carrier-protein:carbon-dioxide ligase (ADP-forming), EC 6.3.4.14
   ATP + H2CO3 + Holo-[carboxylase] -> Phosphate + H+ + ADP + Carboxybiotin-carboxyl-carrier protein  (cytosol)
   Genes: contig_26_31584_30250
   KEGG R04385; MetaNetX MNXR96330

5. Acetyl-CoA:carbon-dioxide ligase (ADP-forming), EC 2.1.3.15
   Acetyl-CoA + Carboxybiotin-carboxyl-carrier protein -> Malonyl-CoA + Holo-[carboxylase]  (cytosol)
   Genes: contig_26_29038_28265 and contig_26_30079_29270 and contig_30_30973_29525
   KEGG R04386; MetaNetX MNXR95220

6. Biotin:apo-[acetyl-CoA:carbondioxide ligase (ADP-forming)] ligase (AMP-forming), EC 6.3.4.15
   ATP + BIOT + Apo-[acetyl-CoA carboxylase] -> PPi + H+ + AMP + Holo-[acetyl-CoA carboxylase]  (cytosol)
   Genes: contig_12_132543_131581
   KEGG R04562; MetaNetX MNXR108967

Genes: contig_12_132543_131581, contig_26_29038_28265, contig_26_30079_29270, contig_30_30973_29525, contig_26_31584_30250

Subsystem: biotin-carboxyl carrier protein assembly